Monomethyl branched chain fatty acid synthesis in an organism or community that the file does not name
Subsystem of Model Exported from COBRA Toolbox (WalhoutLab/eFPA), a genome-scale metabolic model of an organism or community that the file does not name. It holds 3 reactions and 6 genes.

reaction | equation | compartment | EC | gene rule | PMID
RCC0071 | 11 H+ + 8 NADPH + 4 Malonyl-CoA + Isovaleryl-CoA → 3 H2O + 4 CO2 + 5 CoA + 8 NADP+ + Fatty acid (C13:iso) | cytoplasm | 2.3.1.85 | fasn-1 | -
RCC0072 | 3 H+ + 2 NADPH + Malonyl-CoA + Fatty acid (C13:iso) → H2O + CO2 + CoA + 2 NADP+ + Fatty acid (C15:iso) | cytoplasm | 2.3.1.199, 1.1.1.330, 4.2.1.134, 1.3.1.93 | elo-5 and let-767 and hpo-8 and art-1 | -
RCC0073 | 3 H+ + 2 NADPH + Malonyl-CoA + Fatty acid (C15:iso) → H2O + CO2 + CoA + 2 NADP+ + Fatty acid (C17:iso) | cytoplasm | 2.3.1.199, 1.1.1.330, 4.2.1.134, 1.3.1.93 | (elo-5 or elo-6) and let-767 and hpo-8 and art-1 | -